One subsystem of EMBL GEMs Streptococcus dysgalactiae subsp equisimilis AC 2713, a genome-scale metabolic model of Streptococcus dysgalactiae subsp equisimilis AC 2713: 10 reactions and 7 genes.
The model file names no subsystems; reactions are grouped by the subsystem or pathway that their identifiers have in BiGG, VMH, KEGG or MetaCyc, so a group may be only a fragment of its pathway.

reaction | equation | compartment | EC | gene rule | PMID
Calcium transport via ABC system | ATP [cytosol] + H2O [cytosol] + Calcium [extracellular space] -> ADP [cytosol] + Calcium [cytosol] + H+ [cytosol] + Phosphate [cytosol] | several | 3.6.3.8 | WP_015057443.1 | -
Cytochrome oxidase bo3 (ubiquinol-8: 4 protons) (periplasm) | 4 H+ [cytosol] + 0.5 O2 [cytosol] + Ubiquinol-8 [cytosol] -> H2O [cytosol] + Ubiquinone-8 [cytosol] + 4 H+ [periplasm] | several | - | - | -
Glycerol-3-phosphate dehydrogenase (ubiquinone-8) | Glycerol 3-phosphate + Ubiquinone-8 -> Dihydroxyacetone phosphate + Ubiquinol-8 | cytosol | - | glpO [WP_014612527_1] | -
Glycerol-3-phosphate dehydrogenase (menaquinone-8) | Glycerol 3-phosphate + Menaquinone 8 -> Dihydroxyacetone phosphate + Menaquinol 8 | cytosol | - | glpO [WP_014612527_1] | -
NAD transhydrogenase | NAD+ + NADPH -> NADH + NADP+ | cytosol | 1.6.1.3 | WP_015058035.1 | -
Pyruvate oxidase | H2O + Pyruvate + Ubiquinone-8 -> Acetate + CO2 + Ubiquinol-8 | cytosol | - | WP_003054306.1 | -
Thioredoxin reductase (NADPH) | H+ + NADPH + Oxidized thioredoxin -> NADP+ + Reduced thioredoxin | cytosol | 1.8.1.9 | I6H74_RS05670 [WP_003062210_1] or trxB [WP_014612518_1] or WP_015058118.1 | -
Trithionate Reductase | Ubiquinol-8 [cytosol] + Trithionate [extracellular space] -> 4 H+ [cytosol] + Ubiquinone-8 [cytosol] + Sulfite [extracellular space] + Thiosulfate [extracellular space] | several | - | - | -
Dimethyl sulfoxide reductase (Demethylmenaquinol 8) | 2-Demethylmenaquinol 8 [cytosol] + Dimethyl sulfoxide [extracellular space] -> 2-Demethylmenaquinone 8 [cytosol] + Dimethyl sulfide [extracellular space] + H2O [extracellular space] | several | - | - | -
Glycerol-3-phosphate dehydrogenase (demethylmenaquinone-8) | 2-Demethylmenaquinone 8 + Glycerol 3-phosphate -> 2-Demethylmenaquinol 8 + Dihydroxyacetone phosphate | cytosol | 1.1.99.5 | glpO [WP_014612527_1] | -

Genes: WP_015057443.1, glpO, WP_015058035.1, WP_003054306.1, I6H74_RS05670, trxB, WP_015058118.1

Subsystem: Oxidative Phosphorylation